Pentose phosphate pathway in Staphylococcus epidermidis VCU041
Subsystem of AGORA2 Staphylococcus epidermidis VCU041, a genome-scale metabolic model of Staphylococcus epidermidis VCU041, version 2.01. It holds 24 reactions and 32 genes.

reaction | equation | compartment | EC | gene rule | PMID
DRBK: Deoxyribokinase | ATP + 2-deoxy-D-ribose -> 2-deoxy-D-ribose 5-phosphate(2-) + ADP + H+ | cytosol | 2.7.1.15 | WP_001832325.1 or SEVCU041_RS09685 | -
DRPAr: 2-Deoxy-D-ribose-5-phosphate acetaldehyde-lyase | 2-deoxy-D-ribose 5-phosphate(2-) <-> Acetaldehyde + Glyceraldehyde 3-phosphate | cytosol | 4.1.2.4 | SEVCU041_RS08590 or hxlA [WP_001832167.1] | -
TALA: Transaldolase | Glyceraldehyde 3-phosphate + Sedoheptulose 7-phosphate <-> D-Erythrose 4-phosphate + D-Fructose 6-phosphate | cytosol | 2.2.1.2 | 904320.3.378_41.peg | -
FBA3: Sedoheptulose 1,7-bisphosphate D-glyceraldehyde-3-phosphate-lyase | Sedoheptulose 1,7-bisphosphate <-> Dihydroxyacetone phosphate + D-Erythrose 4-phosphate | cytosol | 4.1.2.13 | SEVCU041_RS08655 or SEVCU041_RS06520 | -
TKT2: Transketolase | D-Erythrose 4-phosphate + D-xylulose 5-phosphate(2-) <-> D-Fructose 6-phosphate + Glyceraldehyde 3-phosphate | cytosol | 2.2.1.1 | 904320.3.1556_42.peg | -
TKT1: Transketolase | alpha-D-Ribose 5-phosphate + D-xylulose 5-phosphate(2-) <-> Glyceraldehyde 3-phosphate + Sedoheptulose 7-phosphate | cytosol | 2.2.1.1 | 904320.3.1556_42.peg | -
PFK_3: ATPSedoheptulose 7-phosphate 1-phosphotransferase | ATP + Sedoheptulose 7-phosphate -> ADP + H+ + Sedoheptulose 1,7-bisphosphate | cytosol | 2.7.1.11 | SEVCU041_RS10555 or (SEVCU041_RS07895 or SEVCU041_RS07900 or WP_002484554.1) | -
r0570: 2-Deoxy-D-Ribose 1-Phosphate 1, 5-Phosphomutase Ec:5.4.2.7 | 2-Deoxy-D-ribose 1-phosphate <-> 2-deoxy-D-ribose 5-phosphate(2-) | cytosol | 5.4.2.7 | SEVCU041_RS08600 or WP_002495578.1 | -
G6PBDH: beta-D-Glucose-6-phosphateNADP+ 1-oxoreductase | beta-D-glucose 6-phosphate + NADP+ <-> 6-phospho-D-glucono-1,5-lactone + H+ + NADPH | cytosol | 1.1.1.49 | 904320.3.1511_46.peg or 904320.3.1513_46.peg | -
PGL: 6-Phosphogluconolactonase | 6-phospho-D-glucono-1,5-lactone + H2O -> 6-Phospho-D-gluconate + H+ | cytosol | 3.1.1.31 | 904320.3.697_32.peg | -
GND: Phosphogluconate Dehydrogenase | 6-Phospho-D-gluconate + NADP+ -> CO2 + NADPH + D-ribulose 5-phosphate(2-) | cytosol | 1.1.1.351, 1.1.1.44 | 904320.3.2249_18.peg | -
RPE: Ribulose 5-Phosphate 3-Epimerase | D-ribulose 5-phosphate(2-) <-> D-xylulose 5-phosphate(2-) | cytosol | 5.1.3.1 | rpe [WP_001830173.1] or SEVCU041_RS02690 | -
RPI: Ribose-5-Phosphate Isomerase | alpha-D-Ribose 5-phosphate <-> D-ribulose 5-phosphate(2-) | cytosol | 5.3.1.6 | SEVCU041_RS09805 or EQW00_RS03095 [WP_001831586.1] | -
G6PDH2: glucose 6-phosphate dehydrogenase | D-Glucose 6-phosphate + NADP+ -> 6-phospho-D-glucono-1,5-lactone + H+ + NADPH | cytosol | - | 904320.3.1511_46.peg or 904320.3.1513_46.peg | -
GNK: gluconokinase | ATP + D-gluconate -> 6-Phospho-D-gluconate + ADP + H+ | cytosol | 2.7.1.12 | SEVCU041_RS11420 or SEVCU041_RS11420 | -
GNOX: beta-D-Glucose:NAD+ 1-oxoreductase | beta D-glucose + NAD+ <-> Gluconolactone + H+ + NADH | cytosol | 1.1.1.47 | 904320.3.2108_16.peg | -
GNOXy: beta-D-Glucose:NADP+ 1-oxoreductase | beta D-glucose + NADP+ <-> Gluconolactone + H+ + NADPH | cytosol | 1.1.1.47 | 904320.3.2108_16.peg | -
PPM: Phosphopentomutase | alpha-D-Ribose 1-phosphate <-> alpha-D-Ribose 5-phosphate | cytosol | 5.4.2.-, 5.4.2.2, 5.4.2.7 | SEVCU041_RS08600 or WP_002495578.1 | -
PRPPS: Phosphoribosylpyrophosphate Synthetase | ATP + alpha-D-Ribose 5-phosphate <-> AMP + H+ + 5-Phospho-alpha-D-ribose 1-diphosphate | cytosol | 2.7.6.1 | SEVCU041_RS10010 or EQW00_RS11410 [WP_001832233.1] | -
RBK: Ribokinase | ATP + D-ribose -> ADP + H+ + alpha-D-Ribose 5-phosphate | cytosol | 2.7.1.15 | SEVCU041_RS09685 or WP_001832325.1 | -
RBK_D: D-Ribulokinase | ATP + D-ribulose -> ADP + H+ + D-ribulose 5-phosphate(2-) | cytosol | 2.7.1.47 | (WP_002484490.1 or SEVCU041_RS09790) or (WP_001829971.1 or SEVCU041_RS08805) | -
RBK_L1: L-ribulokinase (L-ribulose) | ATP + L-Ribulose -> ADP + H+ + L-Ribulose 5-phosphate | cytosol | 2.7.1.16 | WP_002484490.1 or SEVCU041_RS09790 | -
XYLTD_Dr: Xylitol Dehydrogenase (D-Xyulose-Forming) | NAD+ + xylitol <-> H+ + NADH + D-xylulose | cytosol | 1.1.1.9 | SEVCU041_RS07870 | -
XYLK: Xylulokinase | ATP + D-xylulose -> ADP + H+ + D-xylulose 5-phosphate(2-) | cytosol | 2.7.1.17 | SEVCU041_RS09690 | -

Genes: WP_001832325.1, SEVCU041_RS09685, SEVCU041_RS08590, hxlA, SEVCU041_RS08655, SEVCU041_RS06520, 904320.3.1511_46.peg, 904320.3.1513_46.peg, 904320.3.2249_18.peg, SEVCU041_RS11420, 904320.3.2108_16.peg, SEVCU041_RS10555, SEVCU041_RS07895, SEVCU041_RS07900, WP_002484554.1, 904320.3.697_32.peg, SEVCU041_RS08600, WP_002495578.1, SEVCU041_RS10010, EQW00_RS11410, WP_002484490.1, SEVCU041_RS09790, WP_001829971.1, SEVCU041_RS08805, rpe, SEVCU041_RS02690, SEVCU041_RS09805, EQW00_RS03095, 904320.3.378_41.peg, 904320.3.1556_42.peg, SEVCU041_RS09690, SEVCU041_RS07870